One subsystem of AGORA2 Staphylococcus aureus M0375, a genome-scale metabolic model of Staphylococcus aureus M0375, version 2.01: 24 reactions and 18 genes.

1. 4-amino-4-deoxychorismate synthase, EC 2.6.1.85
   chorismate + L-glutamine => 4-amino-4-deoxychorismate + L-glutamate  (cytosol)
   Genes: 1158528.3.1217_21.peg or 1158528.3.1218_22.peg
   MetaNetX MNXR30623

2. 4-aminobenzoate synthase, EC 4.1.3.38
   4-amino-4-deoxychorismate => 4-Aminobenzoate + H+ + Pyruvate  (cytosol)
   Genes: 1158528.3.1218_22.peg or 1158528.3.1219.peg
   MetaNetX MNXR467

3. dihydropteroate synthase, EC 2.5.1.15
   2-Amino-4-hydroxy-6-hydroxymethyl-7,8-dihydropteridine + 4-Aminobenzoate => Dihydropteroate + H2O  (cytosol)
   Genes: UI5_RS09165
   MetaNetX MNXR1587

4. dihydrofolate synthase, EC 6.3.2.12
   ATP + Dihydropteroate + L-glutamate => ADP + 7,8-Dihydrofolate + H+ + phosphate  (cytosol)
   Genes: 1158528.3.2211_11_19.peg
   MetaNetX MNXR32670

5. dihydrofolate reductase, EC 1.5.1.3
   7,8-Dihydrofolate + NADP+ <=> Folate + NADPH  (cytosol)
   Genes: UI5_RS14850
   MetaNetX MNXR2269

6. Dihydrofolate Reductase, EC 1.5.1.3
   7,8-Dihydrofolate + H+ + NADPH <=> NADP+ + 5,6,7,8-Tetrahydrofolate  (cytosol)
   Genes: 1158528.3.1927_12.peg
   Rhea 15012; KEGG R00939; MetaNetX MNXR97401

7. TetrahydrofolateL-glutamate gamma-ligase (ADP-forming), EC 6.3.2.17
   ATP + L-glutamate + 5,6,7,8-Tetrahydrofolate => ADP + H+ + phosphate + Tetrahydrofolyl-[Glu](2)  (cytosol)
   Genes: 1158528.3.2211_11_19.peg
   MetaNetX MNXR82872

8. Formate-Tetrahydrofolate Ligase, EC 6.3.2.17
   ATP + Formate + 5,6,7,8-Tetrahydrofolate => 10-Formyltetrahydrofolate + ADP + phosphate  (cytosol)
   Genes: UI5_RS16570
   MetaNetX MNXR2319

9. Folylpolyglutamate Synthetase (10Fthf), EC 6.3.2.17
   10-Formyltetrahydrofolate + ATP + 4 L-glutamate => 10-formyltetrahydrofolate-[Glu](5) + ADP + 3 H2O + H+ + phosphate  (cytosol)
   Genes: UI5_RS16235 and UI5_RS16235
   MetaNetX MNXR81305

10. Methenyltetrahydrofolate Cyclohydrolase, EC 3.5.4.9
   H2O + 5,10-Methenyltetrahydrofolate <=> 10-Formyltetrahydrofolate + H+  (cytosol)
   Genes: UI5_RS16570 or (UI5_RS13010 and UI5_RS13010)
   Rhea 23703; KEGG R01655; MetaNetX MNXR101748

11. dihydropteroate synthase, EC 2.5.1.15
   2-Amino-4-hydroxy-6-hydroxymethyl-7,8-dihydropteridine diphosphate + 4-Aminobenzoate => Dihydropteroate + Diphosphate  (cytosol)
   Genes: 1158528.3.1017.peg
   MetaNetX MNXR69004

12. alkaline phosphatase (Dihydroneopterin), EC 3.1.3.1
   7,8-dihydroneopterin 3-triphosphate(4-) + 3 H2O => Dihydroneopterin + 2 H+ + 3 phosphate  (cytosol)
   Genes: UI5_RS06405
   MetaNetX MNXR603

13. dihydroneopterin aldolase, EC 4.1.2.25
   Dihydroneopterin => 2-Amino-4-hydroxy-6-hydroxymethyl-7,8-dihydropteridine + glycolaldehyde  (cytosol)
   Genes: 1158528.3.1018_7.peg
   MetaNetX MNXR1567

14. 2-amino-4-hydroxy-6-hydroxymethyldihydropteridine diphosphokinase, EC 2.7.6.3
   2-Amino-4-hydroxy-6-hydroxymethyl-7,8-dihydropteridine + ATP => 2-Amino-4-hydroxy-6-hydroxymethyl-7,8-dihydropteridine diphosphate + AMP + H+  (cytosol)
   Genes: 1158528.3.1019.peg
   MetaNetX MNXR55638

15. Meso-diaminopimelate D-dehydrogenase, EC 1.4.1.16
   meso-2,6-Diaminoheptanedioate + H2O + NADP+ <=> H+ + L-2-Amino-6-oxopimelate + NADPH + Ammonium  (cytosol)
   Genes: 1158528.3.1902.peg
   MetaNetX MNXR93769

16. Dihydroneopterin triphosphate pyrophosphatase, EC 3.6.1.-
   7,8-dihydroneopterin 3-triphosphate(4-) + H2O => Dihydroneopterin monophosphate + H+ + Diphosphate  (cytosol)
   MetaNetX MNXR1717

17. Dihydroneopterin monophosphate dephosphorylase, EC 3.6.1.-
   Dihydroneopterin monophosphate + H2O => Dihydroneopterin + phosphate  (cytosol)
   MetaNetX MNXR1716

18. 5-Formethyltetrahydrofolate Cyclo-Ligase, EC 6.3.3.2
   5-formyltetrahydrofolate(2-) + ATP => ADP + 5,10-Methenyltetrahydrofolate + phosphate  (cytosol)
   Genes: UI5_RS15725
   Rhea 10491; KEGG R02301; MetaNetX MNXR99668

19. Methylenetetrahydrofolate Dehydrogenase (NADP), EC 1.5.1.5
   5,10-Methylenetetrahydrofolate + NADP+ <=> 5,10-Methenyltetrahydrofolate + NADPH  (cytosol)
   Genes: UI5_RS13010 and UI5_RS13010
   Rhea 22815; KEGG R01220; MetaNetX MNXR101749

20. methylenetetrahydrofolate reductase NADPH2, EC 1.5.1.20
   5-Methyltetrahydrofolate + NADP+ <=> 2 H+ + 5,10-Methylenetetrahydrofolate + NADPH  (cytosol)
   Genes: UI5_RS08505
   MetaNetX MNXR3645

21. GTP 7, 8-8, 9-Dihydrolase, EC 3.5.4.16
   GTP + H2O => Formamidopyrimidine nucleoside triphosphate  (cytosol)
   Genes: UI5_RS10655
   MetaNetX MNXR2834

22. Formamidopyrimidine Nucleoside Triphosphate 7, 8-8, 9-Dihydrolase, EC 3.5.4.16
   Formamidopyrimidine nucleoside triphosphate + H2O => 2,5-Diaminopyrimidine nucleoside triphosphate + Formate + H+  (cytosol)
   Genes: UI5_RS10655
   MetaNetX MNXR85297

23. GTP 7, 8-8, 9-Dihydrolase, EC 3.5.4.16
   2,5-Diaminopyrimidine nucleoside triphosphate => 2,5-Diamino-6-(5-triphosphoryl-3,4-trihydroxy-2-oxopentyl)- amino-4-oxopyrimidine  (cytosol)
   Genes: UI5_RS10655
   MetaNetX MNXR74388

24. 2-Amino-4-Hydroxy-6- (Erythro-1, 2, 3-Trihydroxypropyl) Dihydropteridine Triphosphate 7, 8-8, 9-Dihydrolase, EC 3.5.4.16
   7,8-dihydroneopterin 3-triphosphate(4-) + H2O => 2,5-Diamino-6-(5-triphosphoryl-3,4-trihydroxy-2-oxopentyl)- amino-4-oxopyrimidine  (cytosol)
   Genes: UI5_RS10655
   MetaNetX MNXR74304

Subsystem: Folate metabolism